Glyoxylate and dicarboxylate metabolism in Staphylococcus epidermidis NIHLM067
Subsystem of AGORA2 Staphylococcus epidermidis NIHLM067, a genome-scale metabolic model of Staphylococcus epidermidis NIHLM067, version 2.01. It holds 6 reactions and 12 genes.

1. 2-Hydroxy-3-oxoadipate glyoxylate-lyase (carboxylating)
   2-Hydroxy-3-oxoadipate + CO2 <-> 2-Oxoglutarate + glyoxylate + H+  (cytosol)
   Genes: HMPREF9991_RS01720

2. glu-L[c]:ferredoxin oxidoreductase (transaminating), EC 1.4.7.1
   Oxidized ferredoxin + 2 L-glutamate <-> 2-Oxoglutarate + Reduced ferredoxin + L-glutamine  (cytosol)
   Genes: 979203.3.1272_5.peg

3. Glyoxylate Oxidase
   glyoxylate + H2O + NAD+ -> 2 H+ + NADH + oxalate(2-)  (cytosol)
   Genes: EQW00_RS04095 or HMPREF9991_RS02235 or EQW00_RS04705 or EQW00_RS02325 or HMPREF9991_RS03750 or aldA

4. Glycolate dehydrogenase (NAD), EC 1.1.1.26
   glyoxylate + H+ + NADH -> glycolate + NAD+  (cytosol)
   Genes: ((HMPREF9991_RS00430 or HMPREF9991_RS09330) and (HMPREF9991_RS00430 or HMPREF9991_RS09330)) or (HMPREF9991_RS09330 or HMPREF9991_RS00430)

5. Glycolate Dehydrogenase (NADP), EC 1.1.1.79
   glyoxylate + H+ + NADPH -> glycolate + NADP+  (cytosol)
   Genes: (HMPREF9991_RS00430 or HMPREF9991_RS09330) and (HMPREF9991_RS09330 or HMPREF9991_RS00430)

6. Phosphoglycolate Phosphatase, EC 3.1.3.18
   2-phosphonatoglycolate(3-) + H2O -> glycolate + phosphate  (cytosol)
   Genes: HMPREF9991_RS00345 or EQW00_RS11025

Genes: HMPREF9991_RS01720, 979203.3.1272_5.peg, EQW00_RS04095, HMPREF9991_RS02235, EQW00_RS04705, EQW00_RS02325, HMPREF9991_RS03750, aldA, HMPREF9991_RS00430, HMPREF9991_RS09330, HMPREF9991_RS00345, EQW00_RS11025